Aminosugar metabolism in Pseudomonas monteilii QM
Subsystem of AGORA2 Pseudomonas monteilii QM, a genome-scale metabolic model of Pseudomonas monteilii QM, version 2.01. It holds 9 reactions and 14 genes.
Reactions are grouped by the subsystem they have in other AGORA2 strains.

- CDPglucose → CDP-4-dehydro-6-deoxy-D-glucose + H2O in the cytoplasm. CDPglucose 4,6-hydro-lyase (EC 4.2.1.45), encoded by g.24403.CDS.925 or g.24403.CDS.1016. MetaNetX MNXR15051.
- D-Fructose 6-phosphate + L-glutamine → D-Glucosamine 6-phosphate + L-glutamate in the cytoplasm. Glutamine-Fructose-6-Phosphate Transaminase (EC 2.6.1.16), encoded by 1123524.3.peg.1826. MetaNetX MNXR100107.
- N-Acetyl-D-glucosamine 1-phosphate + H+ + UTP → Diphosphate + UDP-N-acetyl-alpha-D-glucosamine(2-) in the cytoplasm. UDP-N-Acetylglucosamine Diphosphorylase (EC 2.7.7.23), encoded by 1123524.3.peg.1828. MetaNetX MNXR105033.
- UDP-N-acetyl-alpha-D-glucosamine(2-) ⇌ UDP-N-acetyl-D-mannosamine in the cytoplasm. UDP-N-acetylglucosamine 2-epimerase (EC 5.1.3.14), encoded by g.24403.CDS.4782. MetaNetX MNXR55976.
- UDP-N-acetyl-D-mannosamine + Undecaprenyl diphospho N-acetyl-glucosamine ⇌ N-Acetyl-beta-D-mannosaminyl-1,4-N-acetyl-D- glucosaminyldiphosphoundecaprenol + H+ + UDP in the cytoplasm. beta-1,4-N-acetylmannosaminyltransferase (EC 2.4.1.187), encoded by g.24403.CDS.4190. MetaNetX MNXR71097.
- H2O + UDP-N-acetyl-alpha-D-glucosamine(2-) ⇌ N-acetyl-D-mannosamine + H+ + UDP in the cytoplasm. UDP-N-acetyl-D-glucosamine 2-epimerase (Hydrolysis) (EC 3.2.1.183, 5.1.3.14, 5.1.3.7), encoded by g.24403.CDS.4782. KEGG R00414; MetaNetX MNXR105025.
- UDP-N-acetyl-alpha-D-glucosamine(2-) ⇌ UDP-N-acetyl-D-galactosamine(2-) in the cytoplasm. UDP-N-Acetylglucosamine 4-Epimerase (EC 5.1.3.7), encoded by g.24403.CDS.4378 or g.24403.CDS.4258 or g.24403.CDS.4156 or g.24403.CDS.323 or g.24403.CDS.1120 or g.24403.CDS.184. MetaNetX MNXR55978.
- (R)-3-Hydroxytetradecanoyl-[acyl-carrier protein] + UDP-N-acetyl-alpha-D-glucosamine(2-) ⇌ acyl carrier protein + UDP-3-O-(3-hydroxytetradecanoyl)-N-acetylglucosamine in the cytoplasm. UDP-N-acetylglucosamine acyltransferase (EC 2.3.1.129), encoded by g.24403.CDS.2439. MetaNetX MNXR38095.
- Phosphoenolpyruvate + UDP-N-acetyl-alpha-D-glucosamine(2-) ⇌ phosphate + UDP-N-acetyl-3-O-(1-carboxyvinyl)-D-glucosamine in the cytoplasm. UDP-N-acetylglucosamine 1-carboxyvinyltransferase (EC 2.5.1.7), encoded by g.24403.CDS.2690. MetaNetX MNXR55980.

Genes: g.24403.CDS.925, g.24403.CDS.1016, 1123524.3.peg.1826, g.24403.CDS.4190, g.24403.CDS.4782, g.24403.CDS.4378, g.24403.CDS.4258, g.24403.CDS.4156, g.24403.CDS.323, g.24403.CDS.1120, g.24403.CDS.184, g.24403.CDS.2439, g.24403.CDS.2690, 1123524.3.peg.1828